Generated by homology with MetaCyc database (JunGeng/Microbiota-D3): palmitate biosynthesis II (bacteria and plants)
Organism: Streptococcus vestibularis ATCC 49124
8 reactions and 2 genes.

reaction | equation | compartment | EC | gene rule | PMID
RXN-9655: (R)3-hydroxydecenoyl-[acp]-[acyl-carrier protein]hydro-lyase (trans-Delta2-decenoyl-[acyl-carrier-protein]-forming);(R)-3-hydroxydecanoyl-[acp] dehydratase;(3R)-3-hydroxydecanoyl-[acyl-carrier protein] dehydratase;3-hydroxydecanoyl-[acp] dehydrase;(3R)-3-hydroxydecanoyl-[acp] dehydratase;3-hydroxydecanoyl-[acyl-carrier-protein] dehydratase | (R)-3-Hydroxydecanoyl-[acyl-carrier protein] => O-(S-2E-decenoylpantetheine-4'-phosphoryl)-L-serine residue + H2O | system | 2.3.1.86, 2.3.1.85, 4.2.1.59 | fabZ | -
RXN-9537: (3R)-3-hydroxymyristoyl-[acyl-carrier protein] dehydratase;(R)-3-hydroxymyristoyl-[acp] dehydratase;(R)3-hydroxymyristoyl-[acp]-[acyl-carrier protein]hydro-lyase (trans-tetradeca-2-enoyl-[acyl-carrier-protein]-forming) | HMA => (2E)-Tetradecenoyl-[acp] + H2O | system | 2.3.1.86, 2.3.1.85, 4.2.1.59 | fabZ | -
4.2.1.58-RXN: 3-hydroxyacyl-ACP dehydratase, mitochondrial;(3R)-3-hydroxybutanoyl-[acyl-carrier-protein] dehydrase;(R)-3-hydroxybutanoyl-[acyl-carrier protein] hydro-lyase;(R)-3-hydroxybutanoyl-[acp] dehydratase;(3R)-3-hydroxybutanoyl-[acyl-carrier protein] dehydratase | Beta-3-hydroxybutyryl-ACPs => Crotonyl-ACPs + H2O | system | 2.3.1.86, 2.3.1.85, 4.2.1.59 | fabZ | -
RXN-9657: crotonyl-[acyl-carrier-protein] reductase (NADH);crotonyl-[acp] reductase | Crotonyl-ACPs + NADH + H+ => Butyryl-ACP + NAD+ | system | 1.3.1.9 | WP_003097864.1 | -
4.2.1.59-RXN: (R)3-hydroxyoctanoyl-[acp]-[acyl-carrier protein]hydro-lyase (trans-oct-2-enoyl-[acyl-carrier-protein]-forming);(3R)-3-hydroxyoctanoyl-[acyl-carrier protein] dehydratase;(R)-3-hydroxyoctanoyl-[acp]dehydratase;3-hydroxyoctanoyl-[acp] dehydratase;3-hydroxyoctanoyl-[acyl-carrier-protein] dehydratase | 3-Hydroxy-octanoyl-ACPs => (2E)-Octenoyl-[acp] + H2O | system | 2.3.1.86, 2.3.1.85, 4.2.1.59 | fabZ | -
RXN-9520: (R)-3-hydroxyhexanoyl-[acp] dehydratase;(3R)-3-hydroxyhexanoyl-[acyl-carrier protein] dehydratase;(R)3-hydroxyhexanoyl-[acp]-[acyl-carrier protein]hydro-lyase (trans-hex-2-enoyl-[acyl-carrier-protein]-forming) | D-3-Hydroxyhexanoyl-[acp] => (2E)-Hexenoyl-[acp] + H2O | system | 2.3.1.86, 2.3.1.85, 4.2.1.59 | fabZ | -
RXN-9533: (3R)-3-hydroxydodecanoyl dehydratase;(R)-3-hydroxydodecanoyl-[acp] dehydratase;(3R)-3-hydroxydodecanoyl-[acyl-carrier protein] dehydratase;(R)3-hydroxydodecanoyl-[acp]-[acyl-carrier protein]hydro-lyase (trans-dodeca-2-enoyl-[acyl-carrier-protein]-forming) | D-3-Hydroxydodecanoyl-[acp] => (2E)-Dodecenoyl-[acp] + H2O | system | 2.3.1.86, 2.3.1.85, 4.2.1.59 | fabZ | -
4.2.1.61-RXN: (R)-3-hydroxypalmitoyl-ACP dehydratase;3-hydroxypalmitoyl-[acp] dehydratase;(3R)-3-hydroxypalmitoyl-[acyl-carrier protein] dehydratase | O-(S-3R-hydroxyhexadecanoylpantetheine-4'-phosphoryl)-L-serine residue => (2E)-Hexadecenoyl-[acp] + H2O | system | 2.3.1.86, 2.3.1.85, 4.2.1.59 | fabZ | 4881058